Integrated stress response (ISR) signaling pathway - Pseudoalteromonas sp. APM04
KEGG pathway psad04156
Organism: Pseudoalteromonas sp. APM04 (Prokaryotes > Bacteria > other Gammaproteobacteria > Pseudoalteromonas)
Genes are placed on KEGG's reference pathway by orthology. The organism may not use every step.
Only part of this genome's gene assignments is listed here.
Class: Cellular Processes > Cell growth and death

## Genes
dnaK (MTP24_18435): molecular chaperone DnaK [K04043]
groL (MTP24_14580): chaperonin GroEL [K04077; EC 5.6.1.7]
